AGORA2 Streptococcus pneumoniae 2082170: genome-scale metabolic model of Streptococcus pneumoniae 2082170 (version 2.01)
AGORA2 reconstructs the metabolism of human-associated microbes: drafts from KBase/ModelSEED refined with the DEMETER pipeline (Heinken et al. 2023, PMID 36658342).

The model has 1100 reactions, 943 metabolites and 631 genes. Metabolites by compartment: cytosol 799, extracellular space 144.

Subsystems (reactions, genes):
- Exchange/demand reaction: 158, 110
- Transport, extracellular: 145, 117
- Glycerophospholipid metabolism: 123, 14
- Fatty acid synthesis: 92, 3
- Nucleotide interconversion: 51, 23
- Cell wall biosynthesis: 48, 18
- Glycolysis/gluconeogenesis: 30, 29
- Valine, leucine, and isoleucine metabolism: 22, 12
- Ubiquinone and other terpenoid-quinone biosynthesis: 22, 2
- Folate metabolism: 22, 17
- Pyrimidine synthesis: 22, 15
- Starch and sucrose metabolism: 20, 8
- Methionine and cysteine metabolism: 18, 20
- Peptide metabolism: 18, 2
- Pentose phosphate pathway: 17, 17
- Pyruvate metabolism: 15, 17
- Arginine and proline metabolism: 14, 9
- Aminosugar metabolism: 14, 20
- Vitamin B12 metabolism: 11, 1
- Purine synthesis: 11, 10
- Vitamin B2 metabolism: 11, 10
- Glycine, serine, alanine, and threonine metabolism: 11, 9
- Phenylalanine metabolism: 11, 13
- NAD metabolism: 11, 9
- Galactose metabolism: 10, 14
- CoA synthesis: 9, 10
- Alanine and aspartate metabolism: 9, 9
- Terpenoid backbone biosynthesis: 9, 1
- Thiamine metabolism: 9, 12
- Lysine metabolism: 8, 7
- Tryptophan metabolism: 8, 10
- Fructose and mannose metabolism: 8, 7
- Plant polysaccharide degradation: 8, 1
- Purine catabolism: 7, 6
- Heme synthesis: 7, 2
- Pyrimidine catabolism: 7, 7
- Pentose and glucuronate interconversions: 6, 5
- Glutamate metabolism: 6, 5
- Glutathione metabolism: 5, 3
- Drug metabolism: 5, 3
- Squalene and cholesterol synthesis: 5, 5
- Nucleotide salvage pathway: 4, 4
- Reactions with no subsystem: 4, 5
- Urea cycle: 4, 2
- Vitamin B6 metabolism: 3, 4
- Tetrahydrobiopterin metabolism: 3, 2
- Cholesterol metabolism: 3, 2
- Hyaluronan metabolism: 3, 0
- Inositol phosphate metabolism: 3, 1
- Propanoate metabolism: 3, 4
- Tyrosine metabolism: 3, 4
- Butanoate metabolism: 2, 5
- Fatty acid oxidation: 2, 3
- Citric acid cycle: 2, 0
- tRNA Charging: 2, 1
- ROS detoxification: 2, 2
- Benzoate degradation: 1, 1
- Ascorbate and aldarate metabolism: 1, 1
- Biotin metabolism: 1, 3
- Heparan sulfate degradation: 1, 1
- Lipopolysaccharide biosynthesis: 1, 1
- Miscellaneous: 1, 1
- Biosynthesis of siderophore group nonribosomal peptides: 1, 1
- Glyoxylate and dicarboxylate metabolism: 1, 1
- Oxidative phosphorylation: 1, 1
- Lipoate metabolism: 1, 1
- Others: 1, 2
- Sulfur metabolism: 1, 2
- Methane metabolism: 1, 0
- Unassigned: 1, 3